One subsystem of pfal_GV (Chenmengpin/computational-biology), a genome-scale metabolic model of Plasmodium falciparum 3D7: 4 reactions and 1 gene.

1. hexokinase (D-glucose:ATP), EC 2.7.1.1, 2.7.1.2
   ATP + D-Glucose → ADP + D-Glucose6-phosphate + H+  (cytosol)
   Genes: HK

2. hexokinase (D-glucosamine:ATP), EC 2.7.1.1, 2.7.1.8
   ATP + D-Glucosamine → ADP + D-Glucosamine6-phosphate + H+  (cytosol)
   Genes: HK

3. hexokinase (D-mannose:ATP), EC 2.7.1.1, 2.7.1.7
   ATP + D-Mannose → ADP + H+ + D-Mannose6-phosphate  (cytosol)
   Genes: HK

4. hexokinase (D-fructose:ATP), EC 2.7.1.1, 2.7.1.4
   ATP + D-Fructose → ADP + D-Fructose6-phosphate + H+  (cytosol)
   Genes: HK

Subsystem: Mannose and Fructose metabolism